SRR9205966.asm1 (Gibbons-Lab/2021_microbiome_course_data): genome-scale metabolic model of an organism or community that the file does not name
File SRR9205966.asm1.xml.gz in the GitHub repository Gibbons-Lab/2021_microbiome_course_data.
Description: This model was built with CarveMe version 1.5.1

The model has 2003 reactions, 1245 metabolites and 520 genes. Metabolites by compartment: cytosol 832, periplasm 215, extracellular space 198.
The model file names no subsystems; reactions are grouped by the subsystem or pathway that their identifiers have in BiGG, VMH, KEGG or MetaCyc, so a group may be only a fragment of its pathway.

Subsystems (reactions, genes):
- Exchange and demand reactions: 191, 0
- Transport, Inner Membrane: 153, 46
- Transport: 104, 55
- Nucleotide Salvage Pathway: 102, 45
- Alternate Carbon Metabolism: 94, 75
- Glycerophospholipid metabolism: 94, 12
- Cofactor and Prosthetic Group Biosynthesis: 90, 77
- PHAs Metabolism: 70, 3
- Transport, Outer Membrane Porin: 66, 2
- Inorganic Ion Transport and Metabolism: 51, 35
- Cell Envelope Biosynthesis: 46, 28
- Nucleotide Metabolism: 46, 18
- Transport, extracellular: 32, 20
- Amino Acid Metabolism: 30, 20
- Glycolysis / Gluconeogenesis: 29, 36
- Purine and Pyrimidine Biosynthesis: 28, 28
- Reactions with no subsystem: 27, 21
- Arginine and proline metabolism: 26, 21
- Murein Recycling: 23, 10
- Methionine Metabolism: 23, 12
- Oxidative Phosphorylation: 23, 26
- Transport, Outer Membrane: 22, 7
- Histidine metabolism: 21, 15
- Pyruvate metabolism: 20, 24
- Valine, leucine, and isoleucine metabolism: 20, 15
- Pyrimidine metabolism: 19, 5
- Tyrosine, Tryptophan, and Phenylalanine Metabolism: 18, 16
- Butanoate metabolism: 17, 12
- Membrane Lipid Metabolism: 16, 9
- Folate Metabolism: 16, 15
- Transport, solvent extrusion: 16, 7
- Threonine and Lysine Metabolism: 16, 21
- Fatty Acid Metabolism: 16, 6
- Cysteine Metabolism: 15, 15
- Cofactor and Prosthetic Group Metabolism: 15, 19
- Glycine and Serine Metabolism: 14, 15
- Amino acids and related molecules: 13, 12
- Citric Acid Cycle: 12, 12
- Pentose phosphate pathway: 12, 10
- Xenobiotic tolerance: 11, 3
- Nucleotides and nucleic acids: 10, 6
- ATP-driven transport: 10, 4
- Starch and sucrose metabolism: 10, 11
- Alanine and Aspartate Metabolism: 9, 10
- Central Metabolism: 8, 12
- Purine metabolism: 8, 5
- Polyprenyl Metabolism: 8, 4
- Glutamate metabolism: 8, 10
- Murein Biosynthesis: 8, 5
- Metabolite Repair: 8, 1
- Lysine biosynthesis: 7, 6
- Glycine, serine and threonine metabolism: 7, 9
- NAD Metabolism: 7, 6
- Lipid Metabolism: 7, 4
- Fructose and mannose metabolism: 6, 4
- Carbohydrates and related molecules: 6, 4
- Folate biosynthesis: 6, 3
- Valine, leucine and isoleucine degradation: 6, 3
- Iron uptake and metabolism: 6, 4
- Lipids: 5, 6
- Fatty Acid Degradation: 5, 6
- Nucleotides: 5, 2
- Transport, ABC system: 5, 5
- Nitrogen metabolism: 5, 4
- Methylglyoxal Metabolism: 5, 7
- Aromatic Compound degradation: 5, 2
- Fatty acid activation: 5, 5
- Anaplerotic Reactions: 5, 5
- Propanoate metabolism: 4, 2
- Selenoamino acid metabolism: 4, 3
- Energy Production and Conversion: 4, 3
- Alginate biosynthesis: 4, 2
- Pyrimidine catabolism: 4, 2
- Heavy Metal Tolerance: 4, 2
- Redox Metabolism: 4, 4
- Galactose metabolism: 4, 3
- Glyoxylate and dicarboxylate metabolism: 4, 4
- Fatty acid synthesis: 4, 6
- Terpenoid backbone biosynthesis: 4, 3
- Xylan Metabolism: 4, 2
- Carbohydrate Metabolism: 3, 2
- Pentose and glucuronate interconversions: 3, 2
- Amino acid metabolism: Valine, Leucine and Isoleucine biosynthesis: 3, 2
- Riboflavin metabolism: 3, 4
- Purine metabolism (De novo): 3, 4
- Sulfur metabolism: 3, 1
- Phenylalanine, tyrosine and tryptophan biosynthesis: 3, 2
- Nicotinate and nicotinamide metabolism: 3, 1
- Secondary transporters: 3, 3
- Alternate Carbon and Nitrogen source, D Amino acids Metabolism: 3, 1
- One carbon pool by folate: 3, 5
- Stickland Reaction: 3, 2
- Channel-type facilitator: 3, 6
- Cell Wall/Membrane/Envelope Metabolism: 3, 3
- TCA cycle: 3, 5
- Pantothenate and CoA biosynthesis: 2, 2
- Transport of unknown mechanism: 2, 0
- beta-Alanine metabolism: 2, 3
- ROS Detoxification: 2, 3
- Energy Metabolism: 2, 3
- Glucan Metabolism: 2, 2
- Mannan Metabolism: 2, 1
- Biomass and maintenance functions: 2, 2
- Gluconeogenesis: 2, 1
- Aminosugar metabolism: 2, 3
- Alternate Carbon: 1, 1
- Urea cycle and metabolism of amino groups: 1, 0
- PHB byosynthesis: 1, 1
- Aminosugars metabolism: 1, 0
- Alternate Carbon, Butanediol Metabolism: 1, 1
- Amino acid metabolism: Cysteine and Methionine metabolism: 1, 1
- IMP Biosynthesis: 1, 2
- Glycerolipid metabolism: 1, 3
- Ubiquinone Biosynthesis: 1, 1
- Cofactor and Prosthetic Group Biosynthesis, Pantothenate and CoA Biosynthesis: 1, 1
- Urea cycle/amino group metabolism: 1, 1
- Cell Envelope Biosynthesis, Cellulose Metabolism: 1, 1
- Other Amino Acid Metabolism: 1, 2
- Other function: 1, 1
- Membrane bioenergetics: 1, 2
- Cholesterol metabolism: 1, 3
- Alternate Carbon, Ascorbate and Aldarate Metabolism: 1, 0
- Putative Transporters: 1, 1
- Glyoxylate Metabolism: 1, 1
- Photorespiration/Glyoxylate Degredation: 1, 1
- Glutathione metabolism: 1, 2
- Teichoic acid biosynthesis: 1, 1
- Sulfite metabolism: 1, 0
- Citrate cycle (TCA cycle): 1, 1
- Fatty acid elongation: 1, 5
- Laminarine Metabolism: 1, 2
- Lysine metabolism: 1, 1
- Cofactor and Prosthetic Group Biosynthesis, Terpenoid backbone biosynthesis: 1, 1
- Inositol phosphate metabolism: 1, 0
- Cofactor biosynthesis: Folate biosynthesis: 1, 2
- Other: 1, 0
- Nitrite metabolism: 1, 1
- Ubiquinone and other terpenoid-quinone biosynthesis: 1, 0
- Vitamin B6 metabolism: 1, 0
- Aromatic Compounds Degradation, Phenylacetyl CoA Catabolom: 1, 0
- Vitamins and Cofactor Biosynthesis: 1, 1
- CoA Biosynthesis: 1, 1
- Translation: 1, 1
- PEP-dependent transporter: 1, 1
- Glycogen and sucrose metabolism: 1, 1
- Thiamine metabolism: 1, 0
- Tryptophan metabolism: 1, 2
- Peptidoglycan Metabolism: 1, 1

Biomass reaction Biomass reaction: 0.000223 10-Formyltetrahydrofolate + 0.513689 L-Alanine + 0.000223 S-Adenosyl-L-methionine + 0.295792 L-Arginine + 0.241055 L-Asparagine + 0.241055 L-Aspartate + 54.1248 ATP + 0.005205 Calcium + 0.005205 Chloride + 0.000576 Coenzyme A + 0.0001 Co2+ + 0.133508 CTP + 0.000709 Copper + 0.09158 L-Cysteine + 0.026166 DATP + 0.027017 DCTP + 0.027017 DGTP + 0.026166 DTTP + 0.000223 Flavin adenine dinucleotide oxidized + 0.006715 Fe2+ + 0.007808 Iron (Fe3+) + 0.26316 L-Glutamine + 0.26316 L-Glutamate + 0.612638 Glycine + 0.215096 GTP + 48.6015 H2O + 0.094738 L-Histidine + 0.290529 L-Isoleucine + 0.195193 Potassium + 0.450531 L-Leucine + 0.343161 L-Lysine + 0.153686 L-Methionine + 0.008675 Magnesium + 0.000223 5,10-Methylenetetrahydrofolate + 0.000691 Manganese + 0.0001 Menaquinol 8 + 0.001831 Nicotinamide adenine dinucleotide + 0.000447 Nicotinamide adenine dinucleotide phosphate + 0.185265 L-Phenylalanine + 0.221055 L-Proline + 0.000223 Pyridoxal 5'-phosphate + 0.000223 Riboflavin C17H20N4O6 + 0.215792 L-Serine + 0.004338 Sulfate + 0.000223 5,6,7,8-Tetrahydrofolate + 0.000223 Thiamine diphosphate + 0.253687 L-Threonine + 0.056843 L-Tryptophan + 0.137896 L-Tyrosine + 0.1 Undecaprenyl-diphospho-N-acetylmuramoyl-(N-acetylglucosamine)-L-ala-D-glu-meso-2,6-diaminopimeloyl-D-ala-D-ala + 0.144104 UTP + 0.423162 L-Valine + 0.000341 Zinc => 53.95 ADP + 53.95 H+ + 53.9457 Phosphate + 0.773903 Diphosphate